fatty acid beta-oxidation V (unsaturated, odd number, di-isomerase-dependent) in an organism or community that the file does not name
Subsystem of B_wexlerae (DriesClose/Validation-PaRMMoSaHN), a genome-scale metabolic model of an organism or community that the file does not name. It holds 5 reactions and 1 gene.

reaction | equation | compartment | EC | gene rule | PMID
rxn09475_c0: acyl-CoA oxidase (octadecanoyl-CoA), peroxisomal | H+ + O2 + strcoa → H2O2 + (2E)-Octadecenoyl-CoA | cytosol | 1.3.3.6 | KMAKEL_15255 | -
rxn09476_c0: acyl-CoA oxidase (hexadecanoyl-CoA), peroxisomal | O2 + Palmitoyl-CoA → H2O2 + (2E)-Hexadecenoyl-CoA | cytosol | 1.3.3.6 | KMAKEL_15255 | -
rxn09477_c0: acyl-CoA oxidase | O2 + Myristoyl-CoA → H2O2 + (2E)-Tetradecenoyl-CoA | cytosol | 1.3.3.6 | KMAKEL_15255 | -
rxn09478_c0: acyl-CoA oxidase (dodecanoyl-CoA), peroxisomal | O2 + Lauroyl-CoA → H2O2 + (2E)-Dodecenoyl-CoA | cytosol | 1.3.3.6 | KMAKEL_15255 | -
rxn09479_c0: acyl-CoA oxidase (decanoyl-CoA), peroxisomal | O2 + Decanoyl-CoA → H2O2 + (2E)-Decenoyl-CoA | cytosol | 1.3.3.6 | KMAKEL_15255 | -